De Novo Triacylglycerol Biosynthesis TG(8:0/19:0/17:0) (SMP0026730, PW027605)

Organism: Homo sapiens
Category: Metabolic

Summary
A triglyceride (TG, triacylglycerol, TAG, or triacylglyceride) is an ester derived from glycerol and three fatty acids. Triglycerides are the main constituents of body fat in humans and other animals, as well as vegetable fat. They are also present in the blood to enable the bidirectional transference of adipose fat and blood glucose from the liver, and are a major component of human skin oils. (Wikipedia) De novo biosynthesis of triglycerides is also known as the phosphatidic acid pathway, and it is mainly associated with the liver and adipose tissue. All membrane-localized enzymes are coloured dark green in the image. First, dihydroxyacetone phosphate (or glycerone phosphate) from glycolysis is used by the cytosolic enzyme glycerol-3-phosphate dehydrogenase [NAD(+)] to synthesize sn-glycerol 3-phosphate. Second, the mitochondrial outer membrane enzyme glycerol-3-phosphate acyltransferase esterifies an acyl-group to the sn-1 position of sn-glycerol 3-phosphate to form 1-acyl-sn-glycerol 3-phosphate (lysophosphatidic acid or LPA). The next three steps are localized to the endoplasmic reticulum membrane. The enzyme 1-acyl-sn-glycerol-3-phosphate acyltransferase converts LPA into phosphatidic acid (1,2-diacyl-sn-glycerol 3-phosphate) by esterifying an acyl-group to the sn-2 position of the glycerol backbone. Next, magnesium-dependent phosphatidate phosphatase catalyzes the conversion of phosphatidic acid into diacylglycerol. Last, the enzyme diacylglycerol O-acyltransferase synthesizes triacylglycerol from diacylglycerol and a fatty acyl-CoA.

Steps
1. NADH + Dihydroxyacetone phosphate + Hydrogen Ion => NAD + Glycerol 3-phosphate; catalysed by Glycerol-3-phosphate dehydrogenase [NAD(+)], cytoplasmic (GPD1)
2. Octanoyl-CoA + Glycerol 3-phosphate => Coenzyme A + LPA(8:0/0:0); catalysed by Glycerol-3-phosphate acyltransferase 1, mitochondrial (GPAM)
3. LPA(8:0/0:0) + Nonadecanoyl-CoA => Coenzyme A + PA(8:0/19:0); catalysed by 1-acyl-sn-glycerol-3-phosphate acyltransferase alpha (AGPAT1)
4. Water + PA(8:0/19:0) => DG(8:0/19:0/0:0) + Phosphate; catalysed by Phosphatidate phosphatase LPIN1 (LPIN1)
5. Heptadecanoyl-CoA + DG(8:0/19:0/0:0) => Coenzyme A + TG(8:0/19:0/17:0); catalysed by Diacylglycerol O-acyltransferase 1 (DGAT1)

Linked pathways
Glycolysis via Dihydroxyacetone phosphate

Proteins
Glycerol-3-phosphate acyltransferase 1, mitochondrial (GPAM, Q9HCL2); Glycerol-3-phosphate dehydrogenase [NAD(+)], cytoplasmic (GPD1, P21695); 1-acyl-sn-glycerol-3-phosphate acyltransferase alpha (AGPAT1, Q99943); Diacylglycerol O-acyltransferase 1 (DGAT1, O75907); Phosphatidate phosphatase LPIN1 (LPIN1, Q14693)

Metabolites
Coenzyme A; DG(8:0/19:0/0:0); Dihydroxyacetone phosphate; Glycerol 3-phosphate; Heptadecanoyl-CoA; Hydrogen Ion; LPA(8:0/0:0); NAD; NADH; Nonadecanoyl-CoA; Octanoyl-CoA; PA(8:0/19:0); Phosphate; TG(8:0/19:0/17:0); Water

References
PMID 18238778, PMID 21873652, PMID 16214399, PMID 8944226, PMID 24549054, PMID 7772607, PMID 14702039, PMID 17974005